Pathway: Biosynthesis of amino acids - Vibrio cholerae O1 LMA3984-4
KEGG pathway vcl01230
Organism: Vibrio cholerae O1 LMA3984-4 (Prokaryotes > Bacteria > other Gammaproteobacteria > Vibrio)
Projected from a reference pathway through KEGG orthologs, so not all of it need apply to this organism.
Only part of this genome's gene assignments is listed here.
Class: Pathway map

This map presents a modular architecture of the biosynthesis pathways of twenty amino acids, which may be viewed as consisting of the core part and its extensions. The core part is the KEGG module for conversion of three-carbon compounds from glyceraldehyde-3P to pyruvate, together with the pathways around serine and glycine. This KEGG module is the most conserved one in the KEGG MODULE database and is found in almost all the completely sequenced genomes. The extensions are the pathways containing the reaction modules RM001, RM033, RM032, and RM002 for biosynthesis of branched-chain amino acids (left) and basic amino acids (bottom), and the pathways for biosynthesis of histidine and aromatic amino acids (top right). It is interesting to note that the so-called essential amino acids that cannot be synthesized in human and other organisms generally appear in these extensions. Furthermore, the bottom extension of basic amino acids appears to be most divergent containing multiple pathways for lysine biosynthesis and multiple gene sets for arginine biosynthesis.

## Valine/isoleucine biosynthesis, pyruvate => valine / 2-oxobutanoate => isoleucine (module M00019, complete in this genome)
1. Pyruvate => (S)-2-Acetolactate. (S)-2-Acetolactate + CO2 <=> 2 Pyruvate (R00226, EC 2.2.1.6). Catalysed by acetolactate synthase I/II/III large subunit: ilvG (VCLMA_A0029), VCLMA_A1381, VCLMA_A2185; acetolactate synthase I/III small subunit: VCLMA_A2184; acetolactate synthase II small subunit: ilvM (VCLMA_A0028).
2. (S)-2-Acetolactate <=> 3-Hydroxy-3-methyl-2-oxobutanoic acid (R05071, EC 1.1.1.86). Catalysed by ketol-acid reductoisomerase: VCLMA_A0146.
3. 3-Hydroxy-3-methyl-2-oxobutanoic acid => (R)-2,3-Dihydroxy-3-methylbutanoate. (R)-2,3-Dihydroxy-3-methylbutanoate + NADP+ <=> 3-Hydroxy-3-methyl-2-oxobutanoic acid + NADPH + H+ (R04440, EC 1.1.1.86). Catalysed by ketol-acid reductoisomerase: VCLMA_A0146.
* Alternative to steps 2-3: (S)-2-Acetolactate => (R)-2,3-Dihydroxy-3-methylbutanoate. (R)-2,3-Dihydroxy-3-methylbutanoate + NADP+ <=> (S)-2-Acetolactate + NADPH + H+ (R04439, EC 1.1.1.86). Catalysed by ketol-acid reductoisomerase: VCLMA_A0146.
4. (R)-2,3-Dihydroxy-3-methylbutanoate => 3-Methyl-2-oxobutanoic acid. (R)-2,3-Dihydroxy-3-methylbutanoate <=> 3-Methyl-2-oxobutanoic acid + H2O (R04441, EC 4.2.1.9). Catalysed by dihydroxy-acid dehydratase: ilv3 (VCLMA_A0026).
5. 3-Methyl-2-oxobutanoic acid <=> L-Valine. L-Valine + 2-Oxoglutarate <=> 3-Methyl-2-oxobutanoic acid + L-Glutamate (R01214, EC 2.6.1.42). Catalysed by branched-chain amino acid aminotransferase: ilv4 (VCLMA_A0027).
6. New starting compound: 2-Oxobutanoate => (S)-2-Aceto-2-hydroxybutanoate. Pyruvate + 2-Oxobutanoate <=> (S)-2-Aceto-2-hydroxybutanoate + CO2 (R08648, EC 2.2.1.6). Catalysed by acetolactate synthase I/II/III large subunit: ilvG, VCLMA_A1381, VCLMA_A2185; acetolactate synthase I/III small subunit: VCLMA_A2184; acetolactate synthase II small subunit: ilvM.
7. (S)-2-Aceto-2-hydroxybutanoate <=> (R)-3-Hydroxy-3-methyl-2-oxopentanoate (R05069, EC 1.1.1.86). Catalysed by ketol-acid reductoisomerase: VCLMA_A0146.
8. (R)-3-Hydroxy-3-methyl-2-oxopentanoate => (R)-2,3-Dihydroxy-3-methylpentanoate. (R)-2,3-Dihydroxy-3-methylpentanoate + NADP+ <=> (R)-3-Hydroxy-3-methyl-2-oxopentanoate + NADPH + H+ (R05068, EC 1.1.1.86). Catalysed by ketol-acid reductoisomerase: VCLMA_A0146.
9. (R)-2,3-Dihydroxy-3-methylpentanoate => (S)-3-Methyl-2-oxopentanoic acid. (R)-2,3-Dihydroxy-3-methylpentanoate <=> (S)-3-Methyl-2-oxopentanoic acid + H2O (R05070, EC 4.2.1.9). Catalysed by dihydroxy-acid dehydratase: ilv3.
10. (S)-3-Methyl-2-oxopentanoic acid <=> L-Isoleucine. L-Isoleucine + 2-Oxoglutarate <=> (S)-3-Methyl-2-oxopentanoic acid + L-Glutamate (R02199, EC 2.6.1.42). Catalysed by branched-chain amino acid aminotransferase: ilv4.

## Lysine biosynthesis, succinyl-DAP pathway, aspartate => lysine (module M00016, complete in this genome)
1. L-Aspartate => 4-Phospho-L-aspartate. ATP + L-Aspartate <=> ADP + 4-Phospho-L-aspartate (R00480, EC 2.7.2.4). Catalysed by aspartate kinase: VCLMA_A0349, VCLMA_A0477, VCLMA_B0599; bifunctional aspartokinase / homoserine dehydrogenase 1: VCLMA_A2075; bifunctional aspartokinase / homoserine dehydrogenase 2: VCLMA_A2375.
2. 4-Phospho-L-aspartate => L-Aspartate 4-semialdehyde. L-Aspartate 4-semialdehyde + Orthophosphate + NADP+ <=> 4-Phospho-L-aspartate + NADPH + H+ (R02291, EC 1.2.1.11). Catalysed by aspartate-semialdehyde dehydrogenase: VCLMA_A1773, VCLMA_A1841.
3. L-Aspartate 4-semialdehyde => (2S,4S)-4-Hydroxy-2,3,4,5-tetrahydrodipicolinate. L-Aspartate 4-semialdehyde + Pyruvate <=> (2S,4S)-4-Hydroxy-2,3,4,5-tetrahydrodipicolinate + H2O (R10147, EC 4.3.3.7). Catalysed by 4-hydroxy-tetrahydrodipicolinate synthase: VCLMA_A1887.
4. (2S,4S)-4-Hydroxy-2,3,4,5-tetrahydrodipicolinate => 2,3,4,5-Tetrahydrodipicolinate. 2,3,4,5-Tetrahydrodipicolinate + NAD+ + H2O <=> (2S,4S)-4-Hydroxy-2,3,4,5-tetrahydrodipicolinate + NADH + H+ (R04198, EC 1.17.1.8). Catalysed by 4-hydroxy-tetrahydrodipicolinate reductase: VCLMA_A2098. Alternatively: 2,3,4,5-Tetrahydrodipicolinate + NADP+ + H2O <=> (2S,4S)-4-Hydroxy-2,3,4,5-tetrahydrodipicolinate + NADPH + H+ (R04199, EC 1.17.1.8). Catalysed by 4-hydroxy-tetrahydrodipicolinate reductase: VCLMA_A2098.
5. 2,3,4,5-Tetrahydrodipicolinate => N-Succinyl-2-L-amino-6-oxoheptanedioate. Succinyl-CoA + 2,3,4,5-Tetrahydrodipicolinate + H2O <=> CoA + N-Succinyl-2-L-amino-6-oxoheptanedioate (R04365, EC 2.3.1.117). Catalysed by 2,3,4,5-tetrahydropyridine-2,6-dicarboxylate N-succinyltransferase: VCLMA_A2041.
6. N-Succinyl-2-L-amino-6-oxoheptanedioate => N-Succinyl-LL-2,6-diaminoheptanedioate. N-Succinyl-LL-2,6-diaminoheptanedioate + 2-Oxoglutarate <=> N-Succinyl-2-L-amino-6-oxoheptanedioate + L-Glutamate (R04475, EC 2.6.1.17). Catalysed by acetylornithine/N-succinyldiaminopimelate aminotransferase: VCLMA_A2313.
7. N-Succinyl-LL-2,6-diaminoheptanedioate => LL-2,6-Diaminoheptanedioate. N-Succinyl-LL-2,6-diaminoheptanedioate + H2O <=> Succinate + LL-2,6-Diaminoheptanedioate (R02734, EC 3.5.1.18). Catalysed by succinyl-diaminopimelate desuccinylase: VCLMA_A1883.
8. LL-2,6-Diaminoheptanedioate <=> meso-2,6-Diaminoheptanedioate (R02735, EC 5.1.1.7). Catalysed by diaminopimelate epimerase: dapF (VCLMA_A0116).
9. meso-2,6-Diaminoheptanedioate => L-Lysine. meso-2,6-Diaminoheptanedioate <=> L-Lysine + CO2 (R00451, EC 4.1.1.20). Catalysed by diaminopimelate decarboxylase: lysA (VCLMA_A0115).

## Methionine biosynthesis, aspartate => homoserine => methionine (module M00017, complete in this genome)
1. L-Aspartate => 4-Phospho-L-aspartate. Reaction R00480 (VCLMA_A0349, VCLMA_A0477, VCLMA_B0599, VCLMA_A2075, VCLMA_A2375), as in step 1 of module M00016.
2. 4-Phospho-L-aspartate => L-Aspartate 4-semialdehyde. Reaction R02291 (VCLMA_A1773, VCLMA_A1841), as in step 2 of module M00016.
3. L-Aspartate 4-semialdehyde => L-Homoserine. L-Homoserine + NAD+ <=> L-Aspartate 4-semialdehyde + NADH + H+ (R01773, EC 1.1.1.3). Catalysed by bifunctional aspartokinase / homoserine dehydrogenase 1: VCLMA_A2075; bifunctional aspartokinase / homoserine dehydrogenase 2: VCLMA_A2375. Alternatively: L-Homoserine + NADP+ <=> L-Aspartate 4-semialdehyde + NADPH + H+ (R01775, EC 1.1.1.3). Catalysed by bifunctional aspartokinase / homoserine dehydrogenase 1: VCLMA_A2075; bifunctional aspartokinase / homoserine dehydrogenase 2: VCLMA_A2375.
4. L-Homoserine => O-Succinyl-L-homoserine. Succinyl-CoA + L-Homoserine <=> CoA + O-Succinyl-L-homoserine (R01777, EC 2.3.1.46). Catalysed by homoserine O-succinyltransferase/O-acetyltransferase: VCLMA_A1402.
5. O-Succinyl-L-homoserine => L-Cystathionine. O-Succinyl-L-homoserine + L-Cysteine <=> L-Cystathionine + Succinate (R03260, EC 2.5.1.48). Catalysed by cystathionine gamma-synthase: VCLMA_A2374.
6. From the product of step 3: L-Homoserine => O-Phospho-L-homoserine. ATP + L-Homoserine <=> ADP + O-Phospho-L-homoserine (R01771, EC 2.7.1.39). Catalysed by homoserine kinase: VCLMA_A2074.
7. O-Phospho-L-homoserine => L-Cystathionine. Reaction R13363.
8. L-Cystathionine => L-Homocysteine. L-Cystathionine + H2O <=> L-Homocysteine + Ammonia + Pyruvate (R01286, EC 4.4.1.13). Catalysed by cysteine-S-conjugate beta-lyase: VCLMA_A1460, VCLMA_A1461.
9. L-Homocysteine => L-Methionine. 5-Methyltetrahydrofolate + L-Homocysteine <=> Tetrahydrofolate + L-Methionine (R00946, EC 2.1.1.13). Catalysed by 5-methyltetrahydrofolate--homocysteine methyltransferase: VCLMA_A0348. Alternatively: 5-Methyltetrahydropteroyltri-L-glutamate + L-Homocysteine <=> Tetrahydropteroyltri-L-glutamate + L-Methionine (R04405, EC 2.1.1.14). Catalysed by 5-methyltetrahydropteroyltriglutamate--homocysteine methyltransferase: VCLMA_A1492.

## Histidine biosynthesis, PRPP => histidine (module M00026, complete in this genome)
1. 5-Phospho-alpha-D-ribose 1-diphosphate => 1-(5-Phospho-D-ribosyl)-ATP. 1-(5-Phospho-D-ribosyl)-ATP + Diphosphate <=> ATP + 5-Phospho-alpha-D-ribose 1-diphosphate (R01071, EC 2.4.2.17). Catalysed by ATP phosphoribosyltransferase: VCLMA_A0986.
2. 1-(5-Phospho-D-ribosyl)-ATP => Phosphoribosyl-AMP. 1-(5-Phospho-D-ribosyl)-ATP + H2O <=> Phosphoribosyl-AMP + Diphosphate (R04035, EC 3.6.1.31). Catalysed by phosphoribosyl-AMP cyclohydrolase / phosphoribosyl-ATP pyrophosphohydrolase: VCLMA_A0993.
3. Phosphoribosyl-AMP => 5-(5-Phospho-D-ribosylaminoformimino)-1-(5-phosphoribosyl)-imidazole-4-carboxamide. Phosphoribosyl-AMP + H2O <=> 5-(5-Phospho-D-ribosylaminoformimino)-1-(5-phosphoribosyl)-imidazole-4-carboxamide (R04037, EC 3.5.4.19). Catalysed by phosphoribosyl-AMP cyclohydrolase / phosphoribosyl-ATP pyrophosphohydrolase: VCLMA_A0993.
4. 5-(5-Phospho-D-ribosylaminoformimino)-1-(5-phosphoribosyl)-imidazole-4-carboxamide <=> N-(5'-Phospho-D-1'-ribulosylformimino)-5-amino-1-(5''-phospho-D-ribosyl)-4-imidazolecarboxamide (R04640, EC 5.3.1.16). Catalysed by phosphoribosylformimino-5-aminoimidazole carboxamide ribotide isomerase: VCLMA_A0991.
5. N-(5'-Phospho-D-1'-ribulosylformimino)-5-amino-1-(5''-phospho-D-ribosyl)-4-imidazolecarboxamide => D-erythro-1-(Imidazol-4-yl)glycerol 3-phosphate. N-(5'-Phospho-D-1'-ribulosylformimino)-5-amino-1-(5''-phospho-D-ribosyl)-4-imidazolecarboxamide + L-Glutamine <=> D-erythro-1-(Imidazol-4-yl)glycerol 3-phosphate + 1-(5'-Phosphoribosyl)-5-amino-4-imidazolecarboxamide + L-Glutamate (R04558, EC 4.3.2.10). Catalysed by imidazole glycerol-phosphate synthase subunit HisF: VCLMA_A0992; imidazole glycerol-phosphate synthase subunit HisH: VCLMA_A0990.
6. D-erythro-1-(Imidazol-4-yl)glycerol 3-phosphate => 3-(Imidazol-4-yl)-2-oxopropyl phosphate. D-erythro-1-(Imidazol-4-yl)glycerol 3-phosphate <=> 3-(Imidazol-4-yl)-2-oxopropyl phosphate + H2O (R03457, EC 4.2.1.19). Catalysed by imidazoleglycerol-phosphate dehydratase / histidinol-phosphatase: VCLMA_A0989.
7. 3-(Imidazol-4-yl)-2-oxopropyl phosphate => L-Histidinol phosphate. L-Histidinol phosphate + 2-Oxoglutarate <=> 3-(Imidazol-4-yl)-2-oxopropyl phosphate + L-Glutamate (R03243, EC 2.6.1.9). Catalysed by histidinol-phosphate aminotransferase: VCLMA_A0988.
8. L-Histidinol phosphate => L-Histidinol. L-Histidinol phosphate + H2O <=> L-Histidinol + Orthophosphate (R03013, EC 3.1.3.15). Catalysed by imidazoleglycerol-phosphate dehydratase / histidinol-phosphatase: VCLMA_A0989.
9. L-Histidinol => L-Histidinal. L-Histidinol + NAD+ <=> L-Histidinal + NADH + H+ (R03012, EC 1.1.1.23). Catalysed by histidinol dehydrogenase: VCLMA_A0987.
10. L-Histidinal => L-Histidine. L-Histidinal + H2O + NAD+ <=> L-Histidine + NADH + H+ (R01163, EC 1.1.1.23). Catalysed by histidinol dehydrogenase: VCLMA_A0987.

## Glycolysis, core module involving three-carbon compounds (module M00002, complete in this genome)
1. Glycerone phosphate <=> D-Glyceraldehyde 3-phosphate. D-Glyceraldehyde 3-phosphate <=> Glycerone phosphate (R01015, EC 5.3.1.1). Catalysed by triosephosphate isomerase (TIM): VCLMA_A2360.
2. D-Glyceraldehyde 3-phosphate <=> 3-Phospho-D-glyceroyl phosphate. D-Glyceraldehyde 3-phosphate + Orthophosphate + NAD+ <=> 3-Phospho-D-glyceroyl phosphate + NADH + H+ (R01061, EC 1.2.1.12). Catalysed by glyceraldehyde 3-phosphate dehydrogenase (phosphorylating): VCLMA_A1739, VCLMA_B0618.
3. 3-Phospho-D-glyceroyl phosphate <=> 3-Phospho-D-glycerate. ATP + 3-Phospho-D-glycerate <=> ADP + 3-Phospho-D-glyceroyl phosphate (R01512, EC 2.7.2.3). Catalysed by phosphoglycerate kinase: VCLMA_A0435.
4. 3-Phospho-D-glycerate <=> 2-Phospho-D-glycerate. 2-Phospho-D-glycerate <=> 3-Phospho-D-glycerate (R01518, EC 5.4.2.12). Catalysed by 2,3-bisphosphoglycerate-independent phosphoglycerate mutase: VCLMA_A0295.
5. 2-Phospho-D-glycerate <=> Phosphoenolpyruvate. 2-Phospho-D-glycerate <=> Phosphoenolpyruvate + H2O (R00658, EC 4.2.1.11). Catalysed by enolase 1/2/3: VCLMA_A2151.
6. Phosphoenolpyruvate => Pyruvate. ATP + Pyruvate <=> ADP + Phosphoenolpyruvate (R00200, EC 2.7.1.40). Catalysed by pyruvate kinase: VCLMA_A0442, VCLMA_A1747, VCLMA_B0493.

## Ornithine biosynthesis, glutamate => ornithine (module M00028, complete in this genome)
1. L-Glutamate => N-Acetyl-L-glutamate. Acetyl-CoA + L-Glutamate <=> CoA + N-Acetyl-L-glutamate (R00259, EC 2.3.1.1). Catalysed by amino-acid N-acetyltransferase: VCLMA_A2033; N-acetylglutamate synthase: VCLMA_B0288.
2. N-Acetyl-L-glutamate => N-Acetyl-L-glutamate 5-phosphate. ATP + N-Acetyl-L-glutamate <=> ADP + N-Acetyl-L-glutamate 5-phosphate (R02649, EC 2.7.2.8). Catalysed by acetylglutamate kinase: VCLMA_A2337.
3. N-Acetyl-L-glutamate 5-phosphate => N-Acetyl-L-glutamate 5-semialdehyde. N-Acetyl-L-glutamate 5-semialdehyde + Orthophosphate + NADP+ <=> N-Acetyl-L-glutamate 5-phosphate + NADPH + H+ (R03443, EC 1.2.1.38). Catalysed by N-acetyl-gamma-glutamyl-phosphate reductase: VCLMA_A2338.
4. N-Acetyl-L-glutamate 5-semialdehyde => N-Acetylornithine. N-Acetylornithine + 2-Oxoglutarate <=> N-Acetyl-L-glutamate 5-semialdehyde + L-Glutamate (R02283, EC 2.6.1.11). Catalysed by acetylornithine/N-succinyldiaminopimelate aminotransferase: VCLMA_A2313.
5. N-Acetylornithine => L-Ornithine. N-Acetylornithine + H2O <=> Acetate + L-Ornithine (R00669, EC 3.5.1.16). Catalysed by acetylornithine deacetylase: VCLMA_A2339.

## Serine biosynthesis, glycerate-3P => serine (module M00020, complete in this genome)
1. 3-Phospho-D-glycerate <=> 3-Phosphonooxypyruvate. 3-Phospho-D-glycerate + NAD+ <=> 3-Phosphonooxypyruvate + NADH + H+ (R01513, EC 1.1.1.95). Catalysed by D-3-phosphoglycerate dehydrogenase / 2-oxoglutarate reductase: VCLMA_A2183, VCLMA_B0420.
2. 3-Phosphonooxypyruvate <=> O-Phospho-L-serine. O-Phospho-L-serine + 2-Oxoglutarate <=> 3-Phosphonooxypyruvate + L-Glutamate (R04173, EC 2.6.1.52). Catalysed by phosphoserine aminotransferase: VCLMA_A1012.
3. O-Phospho-L-serine => L-Serine. O-Phospho-L-serine + H2O <=> L-Serine + Orthophosphate (R00582, EC 3.1.3.3). Catalysed by phosphoserine phosphatase: VCLMA_A2056.

## Phenylalanine biosynthesis, chorismate => phenylpyruvate => phenylalanine (module M00024, complete in this genome)
1. Chorismate <=> Prephenate (R01715, EC 5.4.99.5). Catalysed by chorismate mutase / prephenate dehydratase: VCLMA_A0624; chorismate mutase / prephenate dehydrogenase: VCLMA_A0616.
2. Prephenate => Phenylpyruvate. Prephenate <=> Phenylpyruvate + H2O + CO2 (R01373, EC 4.2.1.51). Catalysed by chorismate mutase / prephenate dehydratase: VCLMA_A0624.
3. Phenylpyruvate => L-Phenylalanine. L-Phenylalanine + 2-Oxoglutarate <=> Phenylpyruvate + L-Glutamate (R00694, EC 2.6.1.1, 2.6.1.57, 2.6.1.9). Catalysed by aspartate aminotransferase: VCLMA_B0312; histidinol-phosphate aminotransferase: VCLMA_A0988; aromatic-amino-acid transaminase: VCLMA_A1136.

## Tyrosine biosynthesis, chorismate => HPP => tyrosine (module M00025, complete in this genome)
1. Chorismate => Prephenate. Reaction R01715 (VCLMA_A0624, VCLMA_A0616), as in step 1 of module M00024.
2. Prephenate => 3-(4-Hydroxyphenyl)pyruvate. Prephenate + NAD+ <=> 3-(4-Hydroxyphenyl)pyruvate + CO2 + NADH + H+ (R01728, EC 1.3.1.12). Catalysed by chorismate mutase / prephenate dehydrogenase: VCLMA_A0616.
3. 3-(4-Hydroxyphenyl)pyruvate => L-Tyrosine. L-Tyrosine + 2-Oxoglutarate <=> 3-(4-Hydroxyphenyl)pyruvate + L-Glutamate (R00734, EC 2.6.1.1, 2.6.1.57, 2.6.1.9). Catalysed by aspartate aminotransferase: VCLMA_B0312; histidinol-phosphate aminotransferase: VCLMA_A0988; aromatic-amino-acid transaminase: VCLMA_A1136.

## Citrate cycle, first carbon oxidation, oxaloacetate => 2-oxoglutarate (module M00010, complete in this genome)
1. Oxaloacetate + Acetyl-CoA => Citrate. Citrate + CoA <=> Acetyl-CoA + H2O + Oxaloacetate (R00351, EC 2.3.3.1). Catalysed by citrate synthase: VCLMA_A1828.
2. Citrate => Isocitrate. Citrate <=> cis-Aconitate + H2O (R01325, EC 4.2.1.3). Catalysed by aconitate hydratase 2 / 2-methylisocitrate dehydratase: VCLMA_A0525. Then: Isocitrate <=> cis-Aconitate + H2O (R01900, EC 4.2.1.3). Catalysed by aconitate hydratase 2 / 2-methylisocitrate dehydratase: VCLMA_A0525. Alternatively: Citrate <=> Isocitrate (R01324, EC 4.2.1.3). Catalysed by aconitate hydratase 2 / 2-methylisocitrate dehydratase: VCLMA_A0525.
3. Isocitrate => 2-Oxoglutarate. Isocitrate + NADP+ <=> Oxalosuccinate + NADPH + H+ (R01899, EC 1.1.1.42). Catalysed by isocitrate dehydrogenase: VCLMA_A0995. Then: Oxalosuccinate <=> 2-Oxoglutarate + CO2 (R00268, EC 1.1.1.42). Catalysed by isocitrate dehydrogenase: VCLMA_A0995. Alternatively: Isocitrate + NADP+ <=> 2-Oxoglutarate + CO2 + NADPH + H+ (R00267, EC 1.1.1.42). Catalysed by isocitrate dehydrogenase: VCLMA_A0995.

## Proline biosynthesis, glutamate => proline (module M00015, complete in this genome)
1. L-Glutamate => L-Glutamyl 5-phosphate. ATP + L-Glutamate <=> ADP + L-Glutamyl 5-phosphate (R00239, EC 2.7.2.11). Catalysed by glutamate 5-kinase: VCLMA_A1996.
2. L-Glutamyl 5-phosphate => L-Glutamate 5-semialdehyde. L-Glutamate 5-semialdehyde + Orthophosphate + NADP+ <=> L-Glutamyl 5-phosphate + NADPH + H+ (R03313, EC 1.2.1.41). Catalysed by glutamate-5-semialdehyde dehydrogenase: VCLMA_A1995.
3. L-Glutamate 5-semialdehyde => (S)-1-Pyrroline-5-carboxylate. L-Glutamate 5-semialdehyde <=> (S)-1-Pyrroline-5-carboxylate + H2O (R03314). Non-enzymatic.
4. (S)-1-Pyrroline-5-carboxylate => L-Proline. L-Proline + NADP+ <=> (S)-1-Pyrroline-5-carboxylate + NADPH + H+ (R01251, EC 1.5.1.2). Catalysed by pyrroline-5-carboxylate reductase: VCLMA_A0418.

## Arginine biosynthesis, ornithine => arginine (module M00844, complete in this genome)
1. Carbamoyl phosphate + L-Ornithine => L-Citrulline. Carbamoyl phosphate + L-Ornithine <=> Orthophosphate + L-Citrulline (R01398, EC 2.1.3.3). Catalysed by ornithine carbamoyltransferase: VCLMA_A2209.
2. L-Citrulline + L-Aspartate => N-(L-Arginino)succinate. ATP + L-Citrulline + L-Aspartate <=> AMP + Diphosphate + N-(L-Arginino)succinate (R01954, EC 6.3.4.5). Catalysed by argininosuccinate synthase: VCLMA_A2336.
3. N-(L-Arginino)succinate => L-Arginine + Fumarate. N-(L-Arginino)succinate <=> Fumarate + L-Arginine (R01086, EC 4.3.2.1). Catalysed by argininosuccinate lyase: VCLMA_A2335.

## Shikimate pathway, phosphoenolpyruvate + erythrose-4P => chorismate (module M00022, partly present)
1. Phosphoenolpyruvate + D-Erythrose 4-phosphate => 2-Dehydro-3-deoxy-D-arabino-heptonate 7-phosphate. Phosphoenolpyruvate + D-Erythrose 4-phosphate + H2O <=> 2-Dehydro-3-deoxy-D-arabino-heptonate 7-phosphate + Orthophosphate (R01826, EC 2.5.1.54). Catalysed by 3-deoxy-7-phosphoheptulonate synthase: VCLMA_A0615, VCLMA_A1305, VCLMA_B0788.
2. 2-Dehydro-3-deoxy-D-arabino-heptonate 7-phosphate => 3-Dehydroquinate. 2-Dehydro-3-deoxy-D-arabino-heptonate 7-phosphate <=> 3-Dehydroquinate + Orthophosphate (R03083, EC 4.2.3.4). Catalysed by 3-dehydroquinate synthase: VCLMA_A2323.
3. 3-Dehydroquinate => 3-Dehydroshikimate. 3-Dehydroquinate <=> 3-Dehydroshikimate + H2O (R03084, EC 4.2.1.10). Catalysed by 3-dehydroquinate dehydratase II: VCLMA_A0261.
4. 3-Dehydroshikimate => Shikimate. Shikimate + NADP+ <=> 3-Dehydroshikimate + NADPH + H+ (R02413, EC 1.1.1.25). Catalysed by shikimate dehydrogenase: aroE (VCLMA_A0053).
5. Shikimate => Shikimate 3-phosphate. ATP + Shikimate <=> ADP + Shikimate 3-phosphate (R02412, EC 2.7.1.71). Catalysed by shikimate kinase: VCLMA_A2324.
6. Shikimate 3-phosphate => 5-O-(1-Carboxyvinyl)-3-phosphoshikimate. Reaction R03460.
7. 5-O-(1-Carboxyvinyl)-3-phosphoshikimate => Chorismate. 5-O-(1-Carboxyvinyl)-3-phosphoshikimate <=> Chorismate + Orthophosphate (R01714, EC 4.2.3.5). Catalysed by chorismate synthase: VCLMA_A1849.

## Tryptophan biosynthesis, chorismate => tryptophan (module M00023, partly present)
1. Chorismate => Anthranilate. Chorismate + Ammonia <=> Anthranilate + Pyruvate + H2O (R00985, EC 4.1.3.27). Catalysed by anthranilate synthase component I: VCLMA_A1027; anthranilate synthase component II: VCLMA_A1026. Alternatively: Chorismate + L-Glutamine <=> Anthranilate + Pyruvate + L-Glutamate (R00986, EC 4.1.3.27). Catalysed by anthranilate synthase component I: VCLMA_A1027; anthranilate synthase component II: VCLMA_A1026.
2. Anthranilate => N-(5-Phospho-D-ribosyl)anthranilate. Reaction R01073.
3. N-(5-Phospho-D-ribosyl)anthranilate <=> 1-(2-Carboxyphenylamino)-1-deoxy-D-ribulose 5-phosphate (R03509, EC 5.3.1.24). Catalysed by indole-3-glycerol phosphate synthase / phosphoribosylanthranilate isomerase: VCLMA_A1024.
4. 1-(2-Carboxyphenylamino)-1-deoxy-D-ribulose 5-phosphate => Indoleglycerol phosphate. 1-(2-Carboxyphenylamino)-1-deoxy-D-ribulose 5-phosphate <=> Indoleglycerol phosphate + CO2 + H2O (R03508, EC 4.1.1.48). Catalysed by indole-3-glycerol phosphate synthase / phosphoribosylanthranilate isomerase: VCLMA_A1024.
5. Indoleglycerol phosphate => L-Tryptophan. L-Serine + Indoleglycerol phosphate <=> L-Tryptophan + D-Glyceraldehyde 3-phosphate + H2O (R02722, EC 4.2.1.20). Catalysed by tryptophan synthase alpha chain: VCLMA_A1022; tryptophan synthase beta chain: VCLMA_A1023.

## Pentose phosphate pathway, non-oxidative phase, fructose-6P => ribose-5P (module M00007, partly present)
1. D-Fructose 6-phosphate + D-Glyceraldehyde 3-phosphate <=> D-Erythrose 4-phosphate + D-Xylulose 5-phosphate. Reaction R01067.
2. D-Erythrose 4-phosphate + D-Fructose 6-phosphate <=> Sedoheptulose 7-phosphate + D-Glyceraldehyde 3-phosphate. Sedoheptulose 7-phosphate + D-Glyceraldehyde 3-phosphate <=> D-Erythrose 4-phosphate + D-Fructose 6-phosphate (R08575, EC 2.2.1.2). Catalysed by transaldolase: VCLMA_B0415.
3. Sedoheptulose 7-phosphate + D-Glyceraldehyde 3-phosphate <=> D-Ribose 5-phosphate + D-Xylulose 5-phosphate. Reaction R01641.
4. D-Xylulose 5-phosphate <=> D-Ribulose 5-phosphate. D-Ribulose 5-phosphate <=> D-Xylulose 5-phosphate (R01529, EC 5.1.3.1). Catalysed by ribulose-phosphate 3-epimerase: VCLMA_A2320.
5. D-Ribulose 5-phosphate <=> D-Ribose 5-phosphate. D-Ribose 5-phosphate <=> D-Ribulose 5-phosphate (R01056, EC 5.3.1.6). Catalysed by ribose 5-phosphate isomerase A: VCLMA_A2182.

## Isoleucine biosynthesis, pyruvate => 2-oxobutanoate (module M00535, partly present)
1. Pyruvate => (R)-2-Methylmalate. Reaction R07399.
2. (R)-2-Methylmalate => 2-Methylmaleate. (R)-2-Methylmalate <=> 2-Methylmaleate + H2O (R03896, EC 4.2.1.35). Catalysed by 3-isopropylmalate/(R)-2-methylmalate dehydratase large subunit: VCLMA_A2193; 3-isopropylmalate/(R)-2-methylmalate dehydratase small subunit: VCLMA_A2194.
3. 2-Methylmaleate => D-erythro-3-Methylmalate. 2-Methylmaleate + H2O <=> D-erythro-3-Methylmalate (R03898, EC 4.2.1.35). Catalysed by 3-isopropylmalate/(R)-2-methylmalate dehydratase large subunit: VCLMA_A2193; 3-isopropylmalate/(R)-2-methylmalate dehydratase small subunit: VCLMA_A2194.
4. D-erythro-3-Methylmalate => 2-Oxobutanoate. 2-Oxobutanoate + CO2 + NADH + H+ <=> D-erythro-3-Methylmalate + NAD+ (R00994, EC 1.1.1.85). Catalysed by 3-isopropylmalate dehydrogenase: VCLMA_A2192.

## Cysteine biosynthesis, methionine => cysteine (module M00609, partly present)
1. L-Methionine => S-Adenosyl-L-methionine. Orthophosphate + Diphosphate + S-Adenosyl-L-methionine <=> ATP + L-Methionine + H2O (R00177, EC 2.5.1.6). Catalysed by S-adenosylmethionine synthetase: VCLMA_A0430.
2. S-Adenosyl-L-methionine => S-Adenosyl-L-homocysteine. Reaction R10404.
3. S-Adenosyl-L-homocysteine => S-Ribosyl-L-homocysteine. S-Adenosyl-L-homocysteine + H2O <=> S-Ribosyl-L-homocysteine + Adenine (R00194, EC 3.2.2.9). Catalysed by adenosylhomocysteine nucleosidase: VCLMA_A2088.
4. S-Ribosyl-L-homocysteine => L-Homocysteine. S-Ribosyl-L-homocysteine <=> (S)-4,5-Dihydroxypentane-2,3-dione + L-Homocysteine (R01291, EC 4.4.1.21). Catalysed by S-ribosylhomocysteine lyase: VCLMA_A0484.
5. L-Homocysteine => L-Cystathionine. Reaction R10305.
6. L-Cystathionine => L-Cysteine. Reaction R01001.

## Formaldehyde assimilation, ribulose monophosphate pathway (module M00345, partly present)
1. D-Ribulose 5-phosphate + Formaldehyde <=> D-arabino-Hex-3-ulose 6-phosphate. Reaction R05338.
2. D-arabino-Hex-3-ulose 6-phosphate <=> D-Fructose 6-phosphate. Reaction R05339.
3. D-Fructose 6-phosphate <=> D-Fructose 1,6-bisphosphate. ATP + D-Fructose 6-phosphate <=> ADP + D-Fructose 1,6-bisphosphate (R00756, EC 2.7.1.11). Catalysed by 6-phosphofructokinase 1: VCLMA_A2379.
4. D-Fructose 1,6-bisphosphate <=> D-Glyceraldehyde 3-phosphate. D-Fructose 1,6-bisphosphate <=> Glycerone phosphate + D-Glyceraldehyde 3-phosphate (R01068, EC 4.1.2.13). Catalysed by fructose-bisphosphate aldolase, class II: VCLMA_A0436.

## Further reactions
* N-Acetyl-L-citrulline => L-Citrulline. N-Acetyl-L-citrulline + H2O <=> Acetate + L-Citrulline (R09107, EC 3.5.1.16). Catalysed by acetylornithine deacetylase: VCLMA_A2339.
* L-Threonine => 2-Oxobutanoate. L-Threonine <=> 2-Oxobutanoate + Ammonia (R00996, EC 4.3.1.19). Catalysed by threonine dehydratase: VCLMA_A0025.
* Prephenate => L-Arogenate. Oxaloacetate + L-Arogenate <=> L-Aspartate + Prephenate (R01731, EC 2.6.1.57). Catalysed by aromatic-amino-acid transaminase: VCLMA_A1136.
* L-Arogenate => L-Phenylalanine. L-Arogenate <=> L-Phenylalanine + H2O + CO2 (R00691, EC 4.2.1.51). Catalysed by chorismate mutase / prephenate dehydratase: VCLMA_A0624.
* O-Acetyl-L-serine + Hydrogen sulfide => L-Cysteine. O-Acetyl-L-serine + Hydrogen sulfide <=> L-Cysteine + Acetate (R00897, EC 2.5.1.47). Catalysed by cysteine synthase: VCLMA_A0826, VCLMA_A0917.
* D-Ribose 5-phosphate => 5-Phospho-alpha-D-ribose 1-diphosphate. ATP + D-Ribose 5-phosphate <=> AMP + 5-Phospho-alpha-D-ribose 1-diphosphate (R01049, EC 2.7.6.1). Catalysed by ribose-phosphate pyrophosphokinase: VCLMA_A1910.
* L-Aspartate 4-semialdehyde => L-2,4-Diaminobutanoate. L-Glutamate + L-Aspartate 4-semialdehyde <=> 2-Oxoglutarate + L-2,4-Diaminobutanoate (R06977, EC 2.6.1.76). Catalysed by diaminobutyrate-2-oxoglutarate transaminase: VCLMA_B0601.
* 3-Methyl-2-oxobutanoic acid => alpha-Isopropylmalate. alpha-Isopropylmalate + CoA <=> Acetyl-CoA + 3-Methyl-2-oxobutanoic acid + H2O (R01213, EC 2.3.3.13). Catalysed by 2-isopropylmalate synthase: VCLMA_A2191.
* alpha-Isopropylmalate => (2R,3S)-3-Isopropylmalate. (2R,3S)-3-Isopropylmalate <=> alpha-Isopropylmalate (R10170, EC 4.2.1.33). Catalysed by 3-isopropylmalate/(R)-2-methylmalate dehydratase large subunit: VCLMA_A2193; 3-isopropylmalate/(R)-2-methylmalate dehydratase small subunit: VCLMA_A2194.
* (2R,3S)-3-Isopropylmalate => 4-Methyl-2-oxopentanoate. (2R,3S)-3-Isopropylmalate + NAD+ <=> 4-Methyl-2-oxopentanoate + CO2 + NADH + H+ (R10052, EC 1.1.1.85). Catalysed by 3-isopropylmalate dehydrogenase: VCLMA_A2192.
* L-Aspartate <=> Oxaloacetate. L-Aspartate + 2-Oxoglutarate <=> Oxaloacetate + L-Glutamate (R00355, EC 2.6.1.1). Catalysed by aspartate aminotransferase: VCLMA_B0312.
* L-Aspartate => L-Asparagine. ATP + L-Aspartate + L-Glutamine + H2O <=> AMP + Diphosphate + L-Asparagine + L-Glutamate (R00578, EC 6.3.5.4). Catalysed by asparagine synthase (glutamine-hydrolysing): VCLMA_A0849.
* L-Glutamate => L-Glutamine. ATP + L-Glutamate + Ammonia <=> ADP + Orthophosphate + L-Glutamine (R00253, EC 6.3.1.2). Catalysed by glutamine synthetase: VCLMA_A2436.
* L-Glutamine => L-Glutamate. 2 L-Glutamate + NADP+ <=> L-Glutamine + 2-Oxoglutarate + NADPH + H+ (R00114, EC 1.4.1.13). Catalysed by glutamate synthase (NADPH) large chain: VCLMA_A2083, VCLMA_A2085; glutamate synthase (NADPH) small chain: VCLMA_A2084, VCLMA_A2086.
* L-Threonine <=> Glycine. L-Threonine <=> Glycine + Acetaldehyde (R00751, EC 4.1.2.48). Catalysed by threonine aldolase: VCLMA_B0547.
* Glycine <=> L-Serine. 5,10-Methylenetetrahydrofolate + Glycine + H2O <=> Tetrahydrofolate + L-Serine (R00945, EC 2.1.2.1). Catalysed by glycine hydroxymethyltransferase: VCLMA_A0803, VCLMA_B0247.
* L-Serine => Pyruvate. L-Serine <=> Pyruvate + Ammonia (R00220, EC 4.3.1.17, 4.3.1.19). Catalysed by L-serine dehydratase: VCLMA_A1142, VCLMA_B0454; threonine dehydratase: VCLMA_A0025.
* 2-Oxoglutarate <=> L-Glutamate. L-Alanine + 2-Oxoglutarate <=> Pyruvate + L-Glutamate (R00258, EC 2.6.1.2). Catalysed by alanine-synthesizing transaminase: VCLMA_A1718.
* (S)-1-Pyrroline-5-carboxylate => L-Proline. L-Proline + NAD+ <=> (S)-1-Pyrroline-5-carboxylate + NADH + H+ (R01248, EC 1.5.1.2). Catalysed by pyrroline-5-carboxylate reductase: VCLMA_A0418.
* O-Phospho-L-serine => L-Cysteine. O-Phospho-L-serine + Hydrogen sulfide <=> L-Cysteine + Orthophosphate (R07274, EC 2.5.1.47). Catalysed by cysteine synthase: VCLMA_A0826, VCLMA_A0917.
* L-Phenylalanine => L-Tyrosine. Tetrahydrobiopterin + L-Phenylalanine + Oxygen <=> Dihydrobiopterin + L-Tyrosine + H2O (R01795, EC 1.14.16.1). Catalysed by phenylalanine-4-hydroxylase: VCLMA_B0604.
* O-Acetyl-L-serine => S-Sulfo-L-cysteine. O-Acetyl-L-serine + Thiosulfate <=> S-Sulfo-L-cysteine + Acetate (R03132, EC 2.5.1.144). Catalysed by S-sulfo-L-cysteine synthase (O-acetyl-L-serine-dependent): VCLMA_A0467.
* L-Histidinol => L-Histidine. L-Histidinol + 2 NAD+ + H2O <=> L-Histidine + 2 NADH + 2 H+ (R01158, EC 1.1.1.23). Catalysed by histidinol dehydrogenase: VCLMA_A0987.
* L-Leucine <=> 4-Methyl-2-oxopentanoate. L-Leucine + 2-Oxoglutarate <=> 4-Methyl-2-oxopentanoate + L-Glutamate (R01090, EC 2.6.1.42). Catalysed by branched-chain amino acid aminotransferase: ilv4.

## Modules complete in this genome
* Valine/isoleucine biosynthesis, pyruvate => valine / 2-oxobutanoate => isoleucine (M00019)
* Serine biosynthesis, glycerate-3P => serine (M00020)
* Phenylalanine biosynthesis, chorismate => phenylpyruvate => phenylalanine (M00024)
* Tyrosine biosynthesis, chorismate => HPP => tyrosine (M00025)
* Histidine biosynthesis, PRPP => histidine (M00026)
* Ornithine biosynthesis, glutamate => ornithine (M00028)
* Ectoine biosynthesis, aspartate => ectoine (M00033)
* Citrate cycle, first carbon oxidation, oxaloacetate => 2-oxoglutarate (M00010)
* Glycolysis, core module involving three-carbon compounds (M00002)
* PRPP biosynthesis, ribose-5P => PRPP (M00005)
* Proline biosynthesis, glutamate => proline (M00015)
* Lysine biosynthesis, succinyl-DAP pathway, aspartate => lysine (M00016)
* Methionine biosynthesis, aspartate => homoserine => methionine (M00017)
* Isoleucine biosynthesis, threonine => 2-oxobutanoate => isoleucine (M00570)
* Leucine biosynthesis, 2-oxoisovalerate => 2-oxoisocaproate (M00432)
* Arginine biosynthesis, ornithine => arginine (M00844)
